A KEGG organism pathway
Organism: Ectopseudomonas mendocina NK-01 (Prokaryotes > Bacteria > other Gammaproteobacteria > Ectopseudomonas)
Derived from the reference map by orthology, which does not show that the pathway is active here.

## Reaction sequence 1 (genes listed for only part of it)
1) CO2 + D-Ribulose 1,5-bisphosphate => 3-Phospho-D-glycerate. Reaction R00024. No gene is listed for this step.
2) 3-Phospho-D-glycerate => 3-Phospho-D-glyceroyl phosphate. ATP + 3-Phospho-D-glycerate <=> ADP + 3-Phospho-D-glyceroyl phosphate (R01512, EC 2.7.2.3). Catalysed by phosphoglycerate kinase: MDS_0494.
3) 3-Phospho-D-glyceroyl phosphate => D-Glyceraldehyde 3-phosphate. D-Glyceraldehyde 3-phosphate + Orthophosphate + NAD+ <=> 3-Phospho-D-glyceroyl phosphate + NADH + H+ (R01061, EC 1.2.1.12). Catalysed by glyceraldehyde 3-phosphate dehydrogenase (phosphorylating): MDS_1341, MDS_1646.
4) D-Glyceraldehyde 3-phosphate <=> Glycerone phosphate (R01015, EC 5.3.1.1). Catalysed by triosephosphate isomerase (TIM): MDS_3917.
5) D-Glyceraldehyde 3-phosphate + Glycerone phosphate => D-Fructose 1,6-bisphosphate. D-Fructose 1,6-bisphosphate <=> Glycerone phosphate + D-Glyceraldehyde 3-phosphate (R01068, EC 4.1.2.13). Catalysed by fructose-bisphosphate aldolase, class II: MDS_0497.
6) D-Fructose 1,6-bisphosphate => D-Fructose 6-phosphate. D-Fructose 1,6-bisphosphate + H2O <=> D-Fructose 6-phosphate + Orthophosphate (R00762, EC 3.1.3.11). Catalysed by fructose-1,6-bisphosphatase I: MDS_0546.
7) D-Fructose 6-phosphate + D-Glyceraldehyde 3-phosphate <=> D-Erythrose 4-phosphate + D-Xylulose 5-phosphate (R01067, EC 2.2.1.1). Catalysed by transketolase: MDS_0492, MDS_1706, MDS_1707.
8) D-Erythrose 4-phosphate + Glycerone phosphate => Sedoheptulose 1,7-bisphosphate. Sedoheptulose 1,7-bisphosphate <=> Glycerone phosphate + D-Erythrose 4-phosphate (R01829, EC 4.1.2.13). Catalysed by fructose-bisphosphate aldolase, class II: MDS_0497.
9) From the product of step 7: D-Erythrose 4-phosphate + D-Fructose 6-phosphate => Sedoheptulose 7-phosphate + D-Glyceraldehyde 3-phosphate. Sedoheptulose 7-phosphate + D-Glyceraldehyde 3-phosphate <=> D-Erythrose 4-phosphate + D-Fructose 6-phosphate (R08575, EC 2.2.1.2). Catalysed by transaldolase: MDS_2966.
10) From the product of step 8: Sedoheptulose 1,7-bisphosphate => Sedoheptulose 7-phosphate. Reaction R01845. No gene is listed for this step.
11) Sedoheptulose 7-phosphate + D-Glyceraldehyde 3-phosphate <=> D-Ribose 5-phosphate + D-Xylulose 5-phosphate (R01641, EC 2.2.1.1). Catalysed by transketolase: MDS_0492, MDS_1706, MDS_1707.
12) D-Ribose 5-phosphate <=> D-Ribulose 5-phosphate (R01056, EC 5.3.1.6). Catalysed by ribose 5-phosphate isomerase A: MDS_4554.
13) From the product of step 11: D-Xylulose 5-phosphate => D-Ribulose 5-phosphate. D-Ribulose 5-phosphate <=> D-Xylulose 5-phosphate (R01529, EC 5.1.3.1). Catalysed by ribulose-phosphate 3-epimerase: MDS_4333.
14) D-Ribulose 5-phosphate => D-Ribulose 1,5-bisphosphate. Reaction R01523. No gene is listed for this step.

## Reaction sequence 2 (genes listed for only part of it)
1) Phosphoenolpyruvate => Oxaloacetate. Orthophosphate + Oxaloacetate <=> H2O + Phosphoenolpyruvate + CO2 (R00345, EC 4.1.1.31). Catalysed by phosphoenolpyruvate carboxylase: MDS_3687.
2) Oxaloacetate <=> L-Aspartate. Reaction R00355. No gene is listed for this step.
3) L-Aspartate <=> Oxaloacetate. Reaction R00355. No gene is listed for this step.
4) Oxaloacetate => Phosphoenolpyruvate. ATP + Oxaloacetate <=> ADP + Phosphoenolpyruvate + CO2 (R00341, EC 4.1.1.49). Catalysed by phosphoenolpyruvate carboxykinase (ATP): MDS_0427.

## Further reactions
(S)-Malate <=> Pyruvate + CO2. (S)-Malate + NADP+ <=> Pyruvate + CO2 + NADPH + H+ (R00216, EC 1.1.1.40). Catalysed by malate dehydrogenase (oxaloacetate-decarboxylating)(NADP+): MDS_0578.

The pathway described above: Carbon fixation in photosynthetic organisms - Ectopseudomonas mendocina NK-01
KEGG pathway pmk00710
Class: Metabolism > Energy metabolism
